Miscellaneous in Streptococcus mutans NMT4863
Subsystem of AGORA2 Streptococcus mutans NMT4863, a genome-scale metabolic model of Streptococcus mutans NMT4863, version 2.01. It holds 6 reactions and 9 genes.

1. D-Glyceraldehyde 3-phosphate phosphatase
   L-arginine + Glyceraldehyde 3-phosphate ⇌ proton + L-N2-(2-Carboxyethyl)arginine + hydrogenphosphate  (cytosol)
   Genes: SMU57_RS08270 or murA or SMU57_RS01005 or murA

2. Carboxylic Acid Dissociation, EC 4.2.1.1
   Carbon dioxide + Water ⇌ proton + Bicarbonate  (cytosol)
   Genes: WP_002282226.1 or SMU57_RS07075 or WP_002281903.1 or SMU57_RS02650

3. alcohol:NAD+ oxidoreductase
   2-Hydroxymethylnaphthalene + Nicotinamide adenine dinucleotide ⇌ 2-Naphthaldehyde + proton + Nicotinamide adenine dinucleotide - reduced  (cytosol)
   Genes: SMU57_RS03245 or SMU57_RS00520

4. alcohol:NAD+ oxidoreductase
   1-Hydroxymethylnaphthalene + Nicotinamide adenine dinucleotide ⇌ 1-Naphthaldehyde + proton + Nicotinamide adenine dinucleotide - reduced  (cytosol)
   Genes: SMU57_RS03245 or SMU57_RS00520

5. primary_alcohol:NAD+ oxidoreductase
   Primary alcohol + Nicotinamide adenine dinucleotide ⇌ Aldehyde + proton + Nicotinamide adenine dinucleotide - reduced  (cytosol)
   Genes: SMU57_RS03245 or SMU57_RS00520

6. Secondary_alcohol:NAD+ oxidoreductase
   Secondary alcohol + Nicotinamide adenine dinucleotide ⇌ proton + Ketone + Nicotinamide adenine dinucleotide - reduced  (cytosol)
   Genes: SMU57_RS00520 or SMU57_RS03245

Genes: SMU57_RS08270, murA, SMU57_RS01005, WP_002282226.1, SMU57_RS07075, WP_002281903.1, SMU57_RS02650, SMU57_RS03245, SMU57_RS00520